Isoquinoline alkaloid biosynthesis in an organism or community that the file does not name
Subsystem of rc_C_griseus (natJimenez/eukaryo_methods), a genome-scale metabolic model of an organism or community that the file does not name. It holds 6 reactions and 5 genes.
The model file names no subsystems; reactions are grouped by the subsystem or pathway that their identifiers have in BiGG, VMH, KEGG or MetaCyc, so a group may be only a fragment of its pathway.

1. salutaridine synthase, EC 1.14.19.67
   oxygen + (R)-reticuline + Red-NADPH-Hemoprotein-Reductases → Ox-NADPH-Hemoprotein-Reductases + salutaridine + 2 H2O  (system)
   Genes: EGV93386.1 or EGV96296.1 or EGV99122.1 or EGV99123.1

2. tyrosine 3-monooxygenase, EC 1.14.16.2
   5678-TETRAHYDROPTERIDINE + oxygen + L-tyrosine → 4a-Hydroxytetrahydroopteridines + L-dopa  (system)
   Genes: EGW08476.1

3. RXN-8181
   6-hydroxyprotopine → dihydrosanguinarine + 2 H2O  (system)

4. thebaine synthase, EC 4.2.99.24
   7-O-acetylsalutaridinol → acetate + thebaine + H+  (system)

5. R05887
   deacetylipecoside → Demethylalangiside  (system)

6. R05889
   deacetylisoipecoside → Demethylisoalangiside  (system)

Genes: EGV93386.1, EGV96296.1, EGV99122.1, EGV99123.1, EGW08476.1